# Galactose Degradation/Leloir Pathway (SMP0429325)

Organism: Sutterella parvirubra YIT 11816
Category: Metabolite Pathway / Metabolic
Propagated by homology from SMP0000903

## Description
The degradation of galactose, also known as Leloir pathway, requires 3 main enzymes once Beta-D-galactose has been converted to galactose through an Aldose-1-epimerase. These are: galactokinase , galactose-1-phosphate uridylyltransferase and UDP-glucose 4-epimerase. Beta-D-galactose can be uptaken from the environment through a galactose proton symporter. It can also be produced by lactose degradation involving a lactose permease to uptake lactose from the environment and a beta-galactosidase to turn lactose into Beta-D-galactose. Galactose is degraded through the following process: Beta-D-galactose is introduced into the cytoplasm through a galactose proton symporter, or it can be synthesized from an alpha lactose that is introduced into the cytoplasm through a lactose permease. Alpha lactose interacts with water through a beta-galactosidase resulting in a beta-D-glucose and beta-D-galactose. Beta-D-galactose is isomerized into D-galactose. D-Galactose undergoes phosphorylation through a galactokinase, hence producing galactose 1 phosphate. On the other side of the pathway, a gluose-1-phosphate (product of the interaction of alpha-D-glucose 6-phosphate with a phosphoglucomutase resulting in a alpha-D-glucose-1-phosphate, an isomer of Glucose 1-phosphate, or an isomer of Beta-D-glucose 1-phosphate) interacts with UTP and a hydrogen ion in order to produce a uridine diphosphate glucose. This is followed by the interaction of galactose-1-phosphate with an established amount of uridine diphosphate glucose through a galactose-1-phosphate uridylyltransferase, which in turn output a glucose-1-phosphate and a uridine diphosphate galactose. The glucose -1-phosphate is transformed into a uridine diphosphate glucose through UTP--glucose-1-phosphate uridylyltransferase. The product, uridine diphosphate glucose, can undergo a reversible reaction in which it can be turned into uridine diphosphategalactose through an UDP-glucose 4-epimerase, and so the cycle can keep going as long as more lactose or galactose is imported into the cell.